A KEGG organism pathway
Organism: Escherichia coli W (Prokaryotes > Bacteria > Enterobacteria > Escherichia)
Projected from a reference pathway through KEGG orthologs, so not all of it need apply to this organism.

Reactions
- 1-Hydroxymethylnaphthalene => 1-Naphthaldehyde. 1-Hydroxymethylnaphthalene + NAD+ <=> 1-Naphthaldehyde + NADH + H+ (R06917, EC 1.1.1.1). Catalysed by S-(hydroxymethyl)glutathione dehydrogenase / alcohol dehydrogenase: frmA (ECW_m0434); acetaldehyde dehydrogenase / alcohol dehydrogenase: adhE (ECW_m1331); alcohol dehydrogenase, propanol-preferring: adhP (ECW_m1606); alcohol dehydrogenase: yiaY (ECW_m3864).
- (2-Naphthyl)methanol => 2-Naphthaldehyde. (2-Naphthyl)methanol + NAD+ <=> 2-Naphthaldehyde + NADH + H+ (R06927, EC 1.1.1.1). Catalysed by S-(hydroxymethyl)glutathione dehydrogenase / alcohol dehydrogenase: frmA; acetaldehyde dehydrogenase / alcohol dehydrogenase: adhE; alcohol dehydrogenase, propanol-preferring: adhP; alcohol dehydrogenase: yiaY.

Name of this pathway: Naphthalene degradation - Escherichia coli W
KEGG pathway elw00626
Class: Metabolism > Xenobiotics biodegradation and metabolism
